# Metabolic pathways - Erysipelothrix larvae (part 2 of 4)
KEGG pathway erl01100
Organism: Erysipelothrix larvae (Prokaryotes > Bacteria > other Bacillota > Erysipelothrix)
The steps and any description are KEGG's general ones. This genome's genes are matched to them by orthology.

Proline biosynthesis, glutamate => proline (module M00015, complete in this genome):
2) L-Glutamyl 5-phosphate <=> L-Glutamate 5-semialdehyde. L-Glutamate 5-semialdehyde + Orthophosphate + NADP+ <=> L-Glutamyl 5-phosphate + NADPH + H+ (R03313, EC 1.2.1.41). Catalysed by glutamate-5-semialdehyde dehydrogenase: proA (AOC36_10405).
3) L-Glutamate 5-semialdehyde <=> (S)-1-Pyrroline-5-carboxylate. L-Glutamate 5-semialdehyde <=> (S)-1-Pyrroline-5-carboxylate + H2O (R03314). Non-enzymatic.
4) (S)-1-Pyrroline-5-carboxylate <=> L-Proline. L-Proline + NADP+ <=> (S)-1-Pyrroline-5-carboxylate + NADPH + H+ (R01251, EC 1.5.1.2). Catalysed by pyrroline-5-carboxylate reductase: AOC36_03270.

Glycogen biosynthesis, glucose-1P => glycogen/starch (module M00854, complete in this genome):
1) D-Glucose 1-phosphate <=> UDP-glucose. Reaction R00289. No gene is listed for this step.
2) UDP-glucose <=> Amylose. Reaction R00292. No gene is listed for this step.
3) From the substrate of step 1: D-Glucose 1-phosphate <=> ADP-glucose. ATP + D-Glucose 1-phosphate <=> Diphosphate + ADP-glucose (R00948, EC 2.7.7.27). Catalysed by glucose-1-phosphate adenylyltransferase: glgC (AOC36_00560), AOC36_00565.
4) ADP-glucose <=> Amylose. ADP-glucose + Amylose <=> ADP + Amylose (R02421, EC 2.4.1.21). Catalysed by starch synthase: AOC36_00570.
5) Amylose <=> Starch (R02110, EC 2.4.1.18). Catalysed by 1,4-alpha-glucan branching enzyme: AOC36_00555.

Cysteine biosynthesis, serine => cysteine (module M00021, complete in this genome):
1) L-Serine <=> O-Acetyl-L-serine. L-Serine + Acetyl-CoA <=> O-Acetyl-L-serine + CoA (R00586, EC 2.3.1.30). Catalysed by serine O-acetyltransferase: AOC36_09840.
2) O-Acetyl-L-serine + Hydrogen sulfide <=> L-Cysteine. O-Acetyl-L-serine + Hydrogen sulfide <=> L-Cysteine + Acetate (R00897, EC 2.5.1.47). Catalysed by cysteine synthase: AOC36_06040.

Phosphate acetyltransferase-acetate kinase pathway, acetyl-CoA => acetate (module M00579, complete in this genome):
1) Acetyl-CoA <=> Acetyl phosphate. Acetyl-CoA + Orthophosphate <=> CoA + Acetyl phosphate (R00230, EC 2.3.1.8). Catalysed by phosphate acetyltransferase: eutD (AOC36_09725).
2) Acetyl phosphate <=> Acetate. ATP + Acetate <=> ADP + Acetyl phosphate (R00315, EC 2.7.2.1). Catalysed by acetate kinase: AOC36_02435, AOC36_04715.

Glycogen degradation, glycogen => glucose-6P (module M00855, complete in this genome):
1) Starch <=> D-Glucose 1-phosphate. Starch + Orthophosphate <=> Amylose + D-Glucose 1-phosphate (R02111, EC 2.4.1.1). Catalysed by glycogen phosphorylase: AOC36_01580, AOC36_01590; 4-alpha-glucanotransferase: AOC36_01585; pullulanase: AOC36_01545.
2) D-Glucose 1-phosphate <=> D-Glucose 6-phosphate (R08639, EC 5.4.2.2). Catalysed by phosphoglucomutase: AOC36_10880.

UDP-GlcA/GalA biosynthesis, UDP-Glc => UDP-GlcA => UDP-GalA (module M00999, complete in this genome):
1) UDP-glucose <=> UDP-glucuronate. UDP-glucose + H2O + 2 NAD+ <=> UDP-glucuronate + 2 NADH + 2 H+ (R00286, EC 1.1.1.22). Catalysed by UDPglucose 6-dehydrogenase: AOC36_08405.
2) UDP-glucuronate <=> UDP-D-galacturonate (R01385, EC 5.1.3.6). Catalysed by UDP-glucuronate 4-epimerase: AOC36_08410.

UDP-ManNAcA biosynthesis, UDP-GlcNAc => UDP-ManNAcA (module M01014, complete in this genome):
1) UDP-N-acetyl-alpha-D-glucosamine <=> UDP-N-acetyl-D-mannosamine (R00420, EC 5.1.3.14). Catalysed by UDP-N-acetylglucosamine 2-epimerase (non-hydrolysing): AOC36_01355, AOC36_08630, AOC36_08710.
2) UDP-N-acetyl-D-mannosamine <=> UDP-N-acetyl-D-mannosaminouronate. UDP-N-acetyl-D-mannosamine + 2 NAD+ + H2O <=> UDP-N-acetyl-D-mannosaminouronate + 2 NADH + 2 H+ (R03317, EC 1.1.1.336). Catalysed by UDP-N-acetyl-D-mannosaminuronic acid dehydrogenase: AOC36_01340, AOC36_08635, AOC36_08715.

UDP-Galf biosynthesis, UDP-Glc => UDP-Galf (module M01004, complete in this genome):
1) UDP-glucose <=> UDP-alpha-D-galactose (R00291, EC 5.1.3.2). Catalysed by UDP-glucose 4-epimerase: AOC36_02640.
2) UDP-alpha-D-galactose <=> UDP-alpha-D-galactofuranose (R00505, EC 5.4.99.9). Catalysed by UDP-galactopyranose mutase: AOC36_08435.

Pentose phosphate pathway (Pentose phosphate cycle) (module M00004, partly present):
1) beta-D-Glucose 6-phosphate <=> D-Glucono-1,5-lactone 6-phosphate. Reaction R02736 (AOC36_03435), as in step 1 of module M00006. Alternatively: Reaction R10907 (AOC36_03435), as in step 1 of module M00006.
2) D-Glucono-1,5-lactone 6-phosphate <=> 6-Phospho-D-gluconate. Reaction R02035 (AOC36_09995), as in step 2 of module M00006.
3) 6-Phospho-D-gluconate <=> D-Ribulose 5-phosphate. Reaction R01528 (AOC36_03440), as in step 3 of module M00006. Alternatively: Reaction R10221 (AOC36_03440), as in step 3 of module M00006.
4) D-Ribulose 5-phosphate <=> D-Xylulose 5-phosphate (R01529, EC 5.1.3.1). Catalysed by ribulose-phosphate 3-epimerase: AOC36_05405.
5) From the product of step 3: D-Ribulose 5-phosphate <=> D-Ribose 5-phosphate. D-Ribose 5-phosphate <=> D-Ribulose 5-phosphate (R01056, EC 5.3.1.6). Catalysed by ribose 5-phosphate isomerase A: AOC36_11320.
6) D-Ribose 5-phosphate + D-Xylulose 5-phosphate <=> Sedoheptulose 7-phosphate + D-Glyceraldehyde 3-phosphate. Sedoheptulose 7-phosphate + D-Glyceraldehyde 3-phosphate <=> D-Ribose 5-phosphate + D-Xylulose 5-phosphate (R01641, EC 2.2.1.1). Catalysed by transketolase: AOC36_08270, AOC36_08275, AOC36_10875.
7) Sedoheptulose 7-phosphate + D-Glyceraldehyde 3-phosphate <=> D-Erythrose 4-phosphate + D-Fructose 6-phosphate. Reaction R08575. No gene is listed for this step.
8) D-Erythrose 4-phosphate + D-Xylulose 5-phosphate <=> D-Fructose 6-phosphate + D-Glyceraldehyde 3-phosphate. D-Fructose 6-phosphate + D-Glyceraldehyde 3-phosphate <=> D-Erythrose 4-phosphate + D-Xylulose 5-phosphate (R01067, EC 2.2.1.1). Catalysed by transketolase: AOC36_08270, AOC36_08275, AOC36_10875.
9) D-Fructose 6-phosphate <=> alpha-D-Glucose 6-phosphate. Reaction R13199 (AOC36_01780), as in step 2 of module M00001.
10) alpha-D-Glucose 6-phosphate <=> beta-D-Glucose 6-phosphate (R02739, EC 5.3.1.9). Catalysed by glucose-6-phosphate isomerase: AOC36_01780.

De novo pyrimidine biosynthesis, glutamine (+ PRPP) => UMP (module M00051, partly present):
1) L-Glutamine <=> Carbamoyl phosphate. 2 ATP + L-Glutamine + HCO3- + H2O <=> 2 ADP + Orthophosphate + L-Glutamate + Carbamoyl phosphate (R00575, EC 6.3.5.5). Catalysed by carbamoyl-phosphate synthase large subunit: AOC36_07770; carbamoyl-phosphate synthase small subunit: AOC36_07775.
2) Carbamoyl phosphate <=> N-Carbamoyl-L-aspartate. Carbamoyl phosphate + L-Aspartate <=> Orthophosphate + N-Carbamoyl-L-aspartate (R01397, EC 2.1.3.2). Catalysed by aspartate carbamoyltransferase catalytic subunit: AOC36_07785.
3) N-Carbamoyl-L-aspartate <=> (S)-Dihydroorotate. (S)-Dihydroorotate + H2O <=> N-Carbamoyl-L-aspartate (R01993, EC 3.5.2.3). Catalysed by dihydroorotase: AOC36_07555, AOC36_07780, AOC36_11525.
4) (S)-Dihydroorotate <=> Orotate. (S)-Dihydroorotate + NAD+ <=> Orotate + H+ + NADH (R01869, EC 1.3.1.14). Catalysed by dihydroorotate dehydrogenase electron transfer subunit: AOC36_07765; dihydroorotate dehydrogenase (NAD+) catalytic subunit: AOC36_07760.
5) Orotate + 5-Phospho-alpha-D-ribose 1-diphosphate <=> Orotidine 5'-phosphate. Orotidine 5'-phosphate + Diphosphate <=> Orotate + 5-Phospho-alpha-D-ribose 1-diphosphate (R01870, EC 2.4.2.10). Catalysed by orotate phosphoribosyltransferase: AOC36_10225.
6) Orotidine 5'-phosphate <=> UMP. Orotidine 5'-phosphate <=> UMP + CO2 (R00965, EC 4.1.1.23). Catalysed by orotidine-5'-phosphate decarboxylase: AOC36_10230.

C5 isoprenoid biosynthesis, mevalonate pathway (module M00095, partly present):
1) Acetyl-CoA <=> Acetoacetyl-CoA. 2 Acetyl-CoA <=> CoA + Acetoacetyl-CoA (R00238, EC 2.3.1.9). Catalysed by acetyl-CoA C-acetyltransferase: AOC36_02430.
2) Acetoacetyl-CoA + Acetyl-CoA <=> (S)-3-Hydroxy-3-methylglutaryl-CoA. (S)-3-Hydroxy-3-methylglutaryl-CoA + CoA <=> Acetyl-CoA + H2O + Acetoacetyl-CoA (R01978, EC 2.3.3.10). Catalysed by hydroxymethylglutaryl-CoA synthase: AOC36_11280.
3) (S)-3-Hydroxy-3-methylglutaryl-CoA <=> (R)-Mevalonate. Reaction R02082. No gene is listed for this step.
4) (R)-Mevalonate <=> (R)-5-Phosphomevalonate. ATP + (R)-Mevalonate <=> ADP + (R)-5-Phosphomevalonate (R02245, EC 2.7.1.36). Catalysed by mevalonate kinase: AOC36_01635.
5) (R)-5-Phosphomevalonate <=> (R)-5-Diphosphomevalonate. ATP + (R)-5-Phosphomevalonate <=> ADP + (R)-5-Diphosphomevalonate (R03245, EC 2.7.4.2). Catalysed by phosphomevalonate kinase: AOC36_01645.
6) (R)-5-Diphosphomevalonate <=> Isopentenyl diphosphate. ATP + (R)-5-Diphosphomevalonate <=> ADP + Orthophosphate + Isopentenyl diphosphate + CO2 (R01121, EC 4.1.1.33). Catalysed by diphosphomevalonate decarboxylase: AOC36_01640.
7) Isopentenyl diphosphate <=> Dimethylallyl diphosphate (R01123, EC 5.3.3.2). Catalysed by isopentenyl-diphosphate Delta-isomerase: AOC36_01650.

Pimeloyl-ACP biosynthesis, BioC-BioH pathway, malonyl-ACP => pimeloyl-ACP (module M00572, partly present):
1) Malonyl-[acyl-carrier protein] <=> Malonyl-[acp] methyl ester. Reaction R09543. No gene is listed for this step.
2) Malonyl-[acp] methyl ester <=> 3-Ketoglutaryl-[acp] methyl ester. Malonyl-[acp] methyl ester + Malonyl-[acyl-carrier protein] <=> 3-Ketoglutaryl-[acp] methyl ester + CO2 + Acyl-carrier protein (R10115, EC 2.3.1.179). Catalysed by 3-oxoacyl-[acyl-carrier-protein] synthase II: AOC36_10505.
3) 3-Ketoglutaryl-[acp] methyl ester <=> 3-Hydroxyglutaryl-[acp] methyl ester. 3-Ketoglutaryl-[acp] methyl ester + NADPH + H+ <=> 3-Hydroxyglutaryl-[acp] methyl ester + NADP+ (R10116, EC 1.1.1.100). Catalysed by 3-oxoacyl-[acyl-carrier protein] reductase: AOC36_10510.
4) 3-Hydroxyglutaryl-[acp] methyl ester <=> Enoylglutaryl-[acp] methyl ester. 3-Hydroxyglutaryl-[acp] methyl ester <=> Enoylglutaryl-[acp] methyl ester + H2O (R10117, EC 4.2.1.59). Catalysed by 3-hydroxyacyl-[acyl-carrier-protein] dehydratase: AOC36_10500.
5) Enoylglutaryl-[acp] methyl ester <=> Glutaryl-[acp] methyl ester. Reaction R10118. No gene is listed for this step.
6) Glutaryl-[acp] methyl ester <=> 3-Ketopimeloyl-[acp] methyl ester. Glutaryl-[acp] methyl ester + Malonyl-[acyl-carrier protein] <=> 3-Ketopimeloyl-[acp] methyl ester + CO2 + Acyl-carrier protein (R10119, EC 2.3.1.179). Catalysed by 3-oxoacyl-[acyl-carrier-protein] synthase II: AOC36_10505.
7) 3-Ketopimeloyl-[acp] methyl ester <=> 3-Hydroxypimeloyl-[acp] methyl ester. 3-Ketopimeloyl-[acp] methyl ester + NADPH + H+ <=> 3-Hydroxypimeloyl-[acp] methyl ester + NADP+ (R10120, EC 1.1.1.100). Catalysed by 3-oxoacyl-[acyl-carrier protein] reductase: AOC36_10510.
8) 3-Hydroxypimeloyl-[acp] methyl ester <=> Enoylpimeloyl-[acp] methyl ester. 3-Hydroxypimeloyl-[acp] methyl ester <=> Enoylpimeloyl-[acp] methyl ester + H2O (R10121, EC 4.2.1.59). Catalysed by 3-hydroxyacyl-[acyl-carrier-protein] dehydratase: AOC36_10500.
9) Enoylpimeloyl-[acp] methyl ester <=> Pimeloyl-[acyl-carrier protein] methyl ester. Reaction R10122. No gene is listed for this step.
10) Pimeloyl-[acyl-carrier protein] methyl ester <=> Pimeloyl-[acyl-carrier protein]. Reaction R09725. No gene is listed for this step.

Pyrimidine deoxyribonucleotide biosynthesis, UDP => dTTP (module M00938, partly present):
1) UDP <=> dUDP. Reaction R02018 (AOC36_10170, AOC36_10165), as in step 7 of module M00053.
2) dUDP <=> dUTP. Reaction R02331 (AOC36_11310), as in step 8 of module M00053.
3) dUTP <=> dUMP. Reaction R02100. No gene is listed for this step.
4) dUMP <=> dTMP. dUMP + 5,10-Methylenetetrahydrofolate <=> Dihydrofolate + dTMP (R02101, EC 2.1.1.45). Catalysed by thymidylate synthase: AOC36_05205.
5) dTMP <=> dTDP. ATP + dTMP <=> ADP + dTDP (R02094, EC 2.7.4.9). Catalysed by dTMP kinase: AOC36_11440.
6) dTDP <=> dTTP. ATP + dTDP <=> ADP + dTTP (R02093, EC 2.7.4.6). Catalysed by nucleoside-diphosphate kinase: AOC36_11310.

C5 isoprenoid biosynthesis, non-mevalonate pathway (module M00096, partly present):
1) D-Glyceraldehyde 3-phosphate + Pyruvate <=> 1-Deoxy-D-xylulose 5-phosphate. Pyruvate + D-Glyceraldehyde 3-phosphate <=> 1-Deoxy-D-xylulose 5-phosphate + CO2 (R05636, EC 2.2.1.7). Catalysed by 1-deoxy-D-xylulose-5-phosphate synthase: AOC36_02315, AOC36_04890.
2) 1-Deoxy-D-xylulose 5-phosphate <=> 2-C-Methyl-D-erythritol 4-phosphate. Reaction R05688. No gene is listed for this step.
3) 2-C-Methyl-D-erythritol 4-phosphate <=> 4-(Cytidine 5'-diphospho)-2-C-methyl-D-erythritol. 2-C-Methyl-D-erythritol 4-phosphate + CTP <=> 4-(Cytidine 5'-diphospho)-2-C-methyl-D-erythritol + Diphosphate (R05633, EC 2.7.7.60). Catalysed by 2-C-methyl-D-erythritol 4-phosphate cytidylyltransferase: AOC36_10955.
4) 4-(Cytidine 5'-diphospho)-2-C-methyl-D-erythritol <=> 2-Phospho-4-(cytidine 5'-diphospho)-2-C-methyl-D-erythritol. 4-(Cytidine 5'-diphospho)-2-C-methyl-D-erythritol + ATP <=> 2-Phospho-4-(cytidine 5'-diphospho)-2-C-methyl-D-erythritol + ADP (R05634, EC 2.7.1.148). Catalysed by 4-diphosphocytidyl-2-C-methyl-D-erythritol kinase: AOC36_00200.
5) 2-Phospho-4-(cytidine 5'-diphospho)-2-C-methyl-D-erythritol <=> 2-C-Methyl-D-erythritol 2,4-cyclodiphosphate. Reaction R05637. No gene is listed for this step.
6) 2-C-Methyl-D-erythritol 2,4-cyclodiphosphate <=> 1-Hydroxy-2-methyl-2-butenyl 4-diphosphate. Reaction R08689 or R10859. No gene is listed for this step.
7) 1-Hydroxy-2-methyl-2-butenyl 4-diphosphate <=> Isopentenyl diphosphate. Reaction R05884. No gene is listed for this step.
8) Isopentenyl diphosphate <=> Dimethylallyl diphosphate. Reaction R01123 (AOC36_01650), as in step 7 of module M00095.

Ascorbate degradation, ascorbate => D-xylulose-5P (module M00550, partly present):
1) Ascorbate <=> L-Ascorbate 6-phosphate. Protein N(pi)-phospho-L-histidine + Ascorbate <=> Protein histidine + L-Ascorbate 6-phosphate (R07671, EC 2.7.1.194). Catalysed by ascorbate PTS system EIIA or EIIAB component: AOC36_10300; ascorbate PTS system EIIB component: AOC36_01495, AOC36_08175, AOC36_10295; ascorbate PTS system EIIC component: AOC36_01490, AOC36_08170, AOC36_10290.
2) L-Ascorbate 6-phosphate <=> 3-Dehydro-L-gulonate 6-phosphate. L-Ascorbate 6-phosphate + H2O <=> 3-Dehydro-L-gulonate 6-phosphate (R07677, EC 3.1.1.-). Catalysed by L-ascorbate 6-phosphate lactonase: AOC36_01480.
3) 3-Dehydro-L-gulonate 6-phosphate <=> L-Xylulose 5-phosphate. Reaction R07125. No gene is listed for this step.
4) L-Xylulose 5-phosphate <=> L-Ribulose 5-phosphate. L-Ribulose 5-phosphate <=> L-Xylulose 5-phosphate (R03244, EC 5.1.3.22). Catalysed by L-ribulose-5-phosphate 3-epimerase: AOC36_01505.
5) L-Ribulose 5-phosphate <=> D-Xylulose 5-phosphate (R05850, EC 5.1.3.4). Catalysed by L-ribulose-5-phosphate 4-epimerase: araD (AOC36_01500), araD (AOC36_11200).

Galactose degradation, Leloir pathway, galactose => alpha-D-glucose-1P (module M00632, partly present):
1) D-Galactose <=> alpha-D-Galactose (R10619, EC 5.1.3.3). Catalysed by aldose 1-epimerase: AOC36_02625.
2) alpha-D-Galactose <=> alpha-D-Galactose 1-phosphate. ATP + alpha-D-Galactose <=> ADP + alpha-D-Galactose 1-phosphate (R01092, EC 2.7.1.6). Catalysed by galactokinase: AOC36_07200.
3) alpha-D-Galactose 1-phosphate + UDP-glucose <=> UDP-alpha-D-galactose + D-Glucose 1-phosphate. Reaction R00955. No gene is listed for this step.
4) UDP-alpha-D-galactose <=> UDP-glucose. Reaction R00291 (AOC36_02640), as in step 1 of module M01004.

Methionine degradation (module M00035, partly present):
1) L-Methionine <=> S-Adenosyl-L-methionine. Orthophosphate + Diphosphate + S-Adenosyl-L-methionine <=> ATP + L-Methionine + H2O (R00177, EC 2.5.1.6). Catalysed by S-adenosylmethionine synthetase: AOC36_05565, AOC36_06775.
2) S-Adenosyl-L-methionine <=> S-Adenosyl-L-homocysteine. S-Adenosyl-L-methionine + DNA cytosine <=> S-Adenosyl-L-homocysteine + 5-Methylcytosine in DNA (R04858, EC 2.1.1.37). Catalysed by DNA (cytosine-5)-methyltransferase 1: AOC36_06765, AOC36_10980.
3) S-Adenosyl-L-homocysteine <=> L-Homocysteine. Reaction R00192. No gene is listed for this step.
4) L-Serine + L-Homocysteine <=> L-Cystathionine. Reaction R01290. No gene is listed for this step.

Acylglycerol degradation (module M00098, partly present):
1) Triacylglycerol <=> 1,2-Diacyl-sn-glycerol. Triacylglycerol + H2O <=> 1,2-Diacyl-sn-glycerol + Fatty acid (R02250, EC 3.1.1.3). Catalysed by triacylglycerol lipase: AOC36_03710.
2) 1,2-Diacyl-sn-glycerol <=> 1-Acylglycerol. 1,2-Diacyl-sn-glycerol + H2O <=> 1-Acylglycerol + Fatty acid (R02687, EC 3.1.1.3). Catalysed by triacylglycerol lipase: AOC36_03710.
3) 1-Acylglycerol <=> Glycerol. Reaction R01351. No gene is listed for this step.

Guanine ribonucleotide degradation, GMP => Urate (module M00959, partly present):
1) GMP <=> Guanosine. GMP + H2O <=> Guanosine + Orthophosphate (R01227, EC 3.1.3.5). Catalysed by 5'-nucleotidase / UDP-sugar diphosphatase: AOC36_02850.
2) Guanosine <=> Guanine. Guanosine + Orthophosphate <=> Guanine + alpha-D-Ribose 1-phosphate (R02147, EC 2.4.2.1). Catalysed by purine-nucleoside phosphorylase: AOC36_02085; purine-nucleoside phosphorylase: AOC36_04590, AOC36_07960.
3) Guanine <=> Xanthine. Reaction R01676. No gene is listed for this step.
4) Xanthine <=> Urate. Reaction R02103 or R02107. No gene is listed for this step.

Further reactions:
  3-Oxohexanoyl-CoA <=> Butanoyl-CoA + Acetyl-CoA. Acetyl-CoA + Butanoyl-CoA <=> CoA + 3-Oxohexanoyl-CoA (R01177, EC 2.3.1.9). Catalysed by acetyl-CoA C-acetyltransferase: AOC36_02430.
  Propenoyl-CoA <=> Propanoyl-CoA. Propanoyl-CoA + NADP+ <=> Propenoyl-CoA + NADPH + H+ (R00919, EC 1.3.1.-). Catalysed by acrylyl-CoA reductase (NADPH): AOC36_02665.
  Fumarate <=> (S)-Malate. (S)-Malate <=> Fumarate + H2O (R01082, EC 4.2.1.2). Catalysed by fumarate hydratase, class II: AOC36_08125.
  Succinyl-CoA <=> Succinate semialdehyde. Succinyl-CoA + NADPH + H+ <=> Succinate semialdehyde + NADP+ + CoA (R09280, EC 1.2.1.76). Catalysed by succinate-semialdehyde dehydrogenase: AOC36_06545.
  Catechol <=> 2-Hydroxymuconate semialdehyde. Catechol + Oxygen <=> 2-Hydroxymuconate semialdehyde (R00816, EC 1.13.11.2). Catalysed by catechol 2,3-dioxygenase: AOC36_07120.
  Acetaldehyde <=> Acetyl-CoA. Acetaldehyde + CoA + NAD+ <=> Acetyl-CoA + NADH + H+ (R00228, EC 1.2.1.10). Catalysed by acetaldehyde dehydrogenase / alcohol dehydrogenase: AOC36_07990.
  4-Methylcatechol <=> 2-Hydroxy-5-methyl-cis,cis-muconic semialdehyde. 4-Methylcatechol + Oxygen <=> 2-Hydroxy-5-methyl-cis,cis-muconic semialdehyde (R05295, EC 1.13.11.2). Catalysed by catechol 2,3-dioxygenase: AOC36_07120.
  Pyruvate <=> Phosphoenolpyruvate. ATP + Pyruvate + Orthophosphate <=> AMP + Phosphoenolpyruvate + Diphosphate (R00206, EC 2.7.9.1). Catalysed by pyruvate, orthophosphate dikinase: AOC36_03035.
  D-Erythrose 4-phosphate + Glycerone phosphate <=> Sedoheptulose 1,7-bisphosphate. Sedoheptulose 1,7-bisphosphate <=> Glycerone phosphate + D-Erythrose 4-phosphate (R01829, EC 4.1.2.13). Catalysed by fructose-bisphosphate aldolase, class I: AOC36_05120; fructose-bisphosphate aldolase, class II: AOC36_08290, AOC36_11235.
  Dihydropteroate <=> Dihydrofolate. ATP + Dihydropteroate + L-Glutamate <=> ADP + Orthophosphate + Dihydrofolate (R02237, EC 6.3.2.12, 6.3.2.17). Catalysed by dihydrofolate synthase / folylpolyglutamate synthase: AOC36_01535.
  Dihydrofolate <=> Tetrahydrofolate. Tetrahydrofolate + NAD+ <=> Dihydrofolate + NADH + H+ (R00936, EC 1.5.1.3). Catalysed by dihydrofolate reductase: AOC36_05200.
  Dihydrofolate <=> Tetrahydrofolate. Tetrahydrofolate + NADP+ <=> Dihydrofolate + NADPH + H+ (R00939, EC 1.5.1.3). Catalysed by dihydrofolate reductase: AOC36_05200.
  5'-Methylthioadenosine <=> 5-Methylthio-D-ribose. 5'-Methylthioadenosine + H2O <=> Adenine + 5-Methylthio-D-ribose (R01401, EC 3.2.2.9). Catalysed by adenosylhomocysteine nucleosidase: AOC36_04690.
  5-Oxopentanoate <=> Glutarate. 5-Oxopentanoate + NAD+ + H2O <=> Glutarate + NADH + H+ (R02401, EC 1.2.1.20). Catalysed by succinate-semialdehyde dehydrogenase / glutarate-semialdehyde dehydrogenase: AOC36_08280.
  L-Histidinol phosphate <=> L-Histidinol. L-Histidinol phosphate + H2O <=> L-Histidinol + Orthophosphate (R03013, EC 3.1.3.15). Catalysed by histidinol-phosphatase (PHP family): AOC36_01655.
  D-Glycerate <=> 2-Phospho-D-glycerate. D-Glycerate + ATP <=> 2-Phospho-D-glycerate + ADP (R08572, EC 2.7.1.165). Catalysed by glycerate 2-kinase: AOC36_01980.
  L-Glutamate <=> L-Glutamyl-tRNA(Glu). tRNA(Glu) + L-Glutamate + ATP <=> L-Glutamyl-tRNA(Glu) + Diphosphate + AMP (R05578, EC 6.1.1.24). Catalysed by nondiscriminating glutamyl-tRNA synthetase: AOC36_11265.
  Protoporphyrinogen IX <=> Protoporphyrin. Protoporphyrinogen IX + 3 Quinone <=> Protoporphyrin + 3 Hydroquinone (R09489, EC 1.3.5.3). Catalysed by menaquinone-dependent protoporphyrinogen oxidase: AOC36_03785.
  2-Phosphoglycolate <=> Glycolate. 2-Phosphoglycolate + H2O <=> Glycolate + Orthophosphate (R01334, EC 3.1.3.18). Catalysed by phosphoglycolate phosphatase: AOC36_03975.
  Uridine <=> alpha-D-Ribose 1-phosphate. Uridine + Orthophosphate <=> Uracil + alpha-D-Ribose 1-phosphate (R01876, EC 2.4.2.2). Catalysed by pyrimidine-nucleoside phosphorylase: deoA (AOC36_05195).
  Riboflavin <=> FMN. ATP + Riboflavin <=> ADP + FMN (R00549, EC 2.7.1.26). Catalysed by riboflavin kinase / FMN adenylyltransferase: AOC36_04860.
  FMN <=> FAD. ATP + FMN <=> Diphosphate + FAD (R00161, EC 2.7.7.2). Catalysed by riboflavin kinase / FMN adenylyltransferase: AOC36_04860.
  Adenylyl-[sulfur-carrier protein] <=> Thiocarboxy-[sulfur-carrier protein]. [Enzyme]-S-sulfanylcysteine + Adenylyl-[sulfur-carrier protein] + Reduced acceptor <=> AMP + Thiocarboxy-[sulfur-carrier protein] + [Enzyme]-cysteine + Acceptor (R07461, EC 2.8.1.4). Catalysed by tRNA uracil 4-sulfurtransferase: AOC36_05815.
  1,4-Dihydroxy-2-naphthoate + all-trans-Polyprenyl diphosphate <=> Demethylmenaquinol. all-trans-Polyprenyl diphosphate + 1,4-Dihydroxy-2-naphthoate <=> Demethylmenaquinol + Diphosphate + CO2 (R10757, EC 2.5.1.74). Catalysed by 1,4-dihydroxy-2-naphthoate polyprenyltransferase: AOC36_02740, AOC36_02745.
  L-Aspartate 4-semialdehyde <=> (2S,4S)-4-Hydroxy-2,3,4,5-tetrahydrodipicolinate. L-Aspartate 4-semialdehyde + Pyruvate <=> (2S,4S)-4-Hydroxy-2,3,4,5-tetrahydrodipicolinate + H2O (R10147, EC 4.3.3.7). Catalysed by 4-hydroxy-tetrahydrodipicolinate synthase: AOC36_10275.
  N-Acetyl-L-2-amino-6-oxopimelate <=> N6-Acetyl-LL-2,6-diaminoheptanedioate. N6-Acetyl-LL-2,6-diaminoheptanedioate + 2-Oxoglutarate <=> N-Acetyl-L-2-amino-6-oxopimelate + L-Glutamate (R04467, EC 2.6.1.-). Catalysed by aminotransferase: AOC36_11460.
  N-Succinyl-LL-2,6-diaminoheptanedioate <=> LL-2,6-Diaminoheptanedioate. N-Succinyl-LL-2,6-diaminoheptanedioate + H2O <=> Succinate + LL-2,6-Diaminoheptanedioate (R02734, EC 3.5.1.18). Catalysed by succinyl-diaminopimelate desuccinylase: AOC36_06365, AOC36_07010.
  L-Cystathionine <=> L-Homocysteine. L-Cystathionine + H2O <=> L-Homocysteine + Ammonia + Pyruvate (R01286, EC 4.4.1.13). Catalysed by cysteine-S-conjugate beta-lyase: AOC36_02855, AOC36_03025, AOC36_06405.
  N1-(5-Phospho-alpha-D-ribosyl)-5,6-dimethylbenzimidazole <=> alpha-Ribazole. N1-(5-Phospho-alpha-D-ribosyl)-5,6-dimethylbenzimidazole + H2O <=> alpha-Ribazole + Orthophosphate (R04594, EC 3.1.3.73). Catalysed by alpha-ribazole phosphatase: AOC36_00850.
  4-Methylbenzyl alcohol <=> p-Tolualdehyde. 4-Methylbenzyl alcohol + NAD+ <=> p-Tolualdehyde + NADH + H+ (R05282, EC 1.1.1.90). Catalysed by aryl-alcohol dehydrogenase: AOC36_01805, AOC36_06550.
  2-Methylbenzyl alcohol <=> 2-Methylbenzaldehyde. 2-Methylbenzyl alcohol + NAD+ <=> 2-Methylbenzaldehyde + NADH + H+ (R05348, EC 1.1.1.90). Catalysed by aryl-alcohol dehydrogenase: AOC36_01805, AOC36_06550.
  3-Methylbenzyl alcohol <=> 3-Methylbenzaldehyde. 3-Methylbenzyl alcohol + NAD+ <=> 3-Methylbenzaldehyde + NADH + H+ (R05347, EC 1.1.1.90). Catalysed by aryl-alcohol dehydrogenase: AOC36_01805, AOC36_06550.
  Nicotinate D-ribonucleotide <=> Deamino-NAD+. ATP + Nicotinate D-ribonucleotide <=> Diphosphate + Deamino-NAD+ (R03005, EC 2.7.7.18). Catalysed by nicotinate-nucleotide adenylyltransferase: AOC36_04675.
  Deamino-NAD+ <=> NAD+. ATP + Deamino-NAD+ + L-Glutamine + H2O <=> AMP + Diphosphate + NAD+ + L-Glutamate (R00257, EC 6.3.5.1). Catalysed by NAD+ synthase (glutamine-hydrolysing): AOC36_01755.
  Enzyme N6-(dihydrolipoyl)lysine <=> Enzyme N6-(lipoyl)lysine. Enzyme N6-(dihydrolipoyl)lysine + NAD+ <=> Enzyme N6-(lipoyl)lysine + NADH + H+ (R07618, EC 1.8.1.4). Catalysed by dihydrolipoyl dehydrogenase: AOC36_03650, AOC36_03900.
  Oxaloacetate <=> Phosphoenolpyruvate. ATP + Oxaloacetate <=> ADP + Phosphoenolpyruvate + CO2 (R00341, EC 4.1.1.49). Catalysed by phosphoenolpyruvate carboxykinase (ATP): AOC36_09155.
  Anthraniloyl-CoA <=> 2-Methylquinolin-4-ol. Anthraniloyl-CoA + 2 Malonyl-CoA <=> 2-Methylquinolin-4-ol + 3 CO2 + 3 CoA (R12049, EC 2.3.1.-). Catalysed by acyl carrier protein: AOC36_10520.
  2-Dehydropantoate <=> (R)-Pantoate. (R)-Pantoate + NADP+ <=> 2-Dehydropantoate + NADPH + H+ (R02472, EC 1.1.1.169). Catalysed by 2-dehydropantoate 2-reductase: AOC36_03745.
  2-Dehydro-3-deoxy-D-gluconate <=> 2-Dehydro-3-deoxy-6-phospho-D-gluconate. ATP + 2-Dehydro-3-deoxy-D-gluconate <=> ADP + 2-Dehydro-3-deoxy-6-phospho-D-gluconate (R01541, EC 2.7.1.45). Catalysed by 2-dehydro-3-deoxygluconokinase: AOC36_11540.
  IMP <=> Inosine. IMP + H2O <=> Inosine + Orthophosphate (R01126, EC 3.1.3.5). Catalysed by 5'-nucleotidase / UDP-sugar diphosphatase: AOC36_02850.
  AMP <=> Adenosine. AMP + H2O <=> Adenosine + Orthophosphate (R00183, EC 3.1.3.5). Catalysed by 5'-nucleotidase / UDP-sugar diphosphatase: AOC36_02850.
  Inosine <=> Hypoxanthine. Inosine + Orthophosphate <=> Hypoxanthine + alpha-D-Ribose 1-phosphate (R01863, EC 2.4.2.1). Catalysed by purine-nucleoside phosphorylase: AOC36_02085; purine-nucleoside phosphorylase: AOC36_04590, AOC36_07960.
  Thiamin monophosphate <=> Thiamine. Thiamin monophosphate + H2O <=> Thiamine + Orthophosphate (R02135, EC 3.1.3.100). Catalysed by ribosome biogenesis GTPase / thiamine phosphate phosphatase: AOC36_05410.
  Thiamine <=> Thiamin diphosphate. ATP + Thiamine <=> AMP + Thiamin diphosphate (R00619, EC 2.7.6.2). Catalysed by thiamine pyrophosphokinase: AOC36_05400.
  N-Formimino-L-glutamate <=> L-Glutamate. 5-Formiminotetrahydrofolate + L-Glutamate <=> Tetrahydrofolate + N-Formimino-L-glutamate (R02287, EC 2.1.2.5). Catalysed by glutamate formiminotransferase / 5-formyltetrahydrofolate cyclo-ligase: AOC36_11475.
  S-Adenosyl-L-homocysteine <=> S-Ribosyl-L-homocysteine. S-Adenosyl-L-homocysteine + H2O <=> S-Ribosyl-L-homocysteine + Adenine (R00194, EC 3.2.2.9). Catalysed by adenosylhomocysteine nucleosidase: AOC36_04690.
  Ammonia <=> L-Glutamine. ATP + L-Glutamate + Ammonia <=> ADP + Orthophosphate + L-Glutamine (R00253, EC 6.3.1.2). Catalysed by glutamine synthetase: AOC36_01765.
  Reduced FMN <=> FMN. Reduced FMN + NAD+ <=> FMN + NADH + H+ (R05705, EC 1.5.1.39). Catalysed by FMN reductase [NAD(P)H]: AOC36_02845.
  L-Serine <=> Pyruvate. L-Serine <=> Pyruvate + Ammonia (R00220, EC 4.3.1.17). Catalysed by L-serine dehydratase: AOC36_02255, AOC36_02260.
  1-Acyl-sn-glycerol 3-phosphate <=> Phosphatidate. Phosphatidate + CoA <=> 1-Acyl-sn-glycerol 3-phosphate + Acyl-CoA (R02241, EC 2.3.1.51). Catalysed by 1-acyl-sn-glycerol-3-phosphate acyltransferase: AOC36_10490.
  (S)-1-Pyrroline-5-carboxylate <=> L-Proline. L-Proline + NAD+ <=> (S)-1-Pyrroline-5-carboxylate + NADH + H+ (R01248, EC 1.5.1.2). Catalysed by pyrroline-5-carboxylate reductase: AOC36_03270.
  1,6-Anhydro-N-acetyl-beta-muramate <=> N-Acetylmuramic acid 6-phosphate. ATP + 1,6-Anhydro-N-acetyl-beta-muramate + H2O <=> ADP + N-Acetylmuramic acid 6-phosphate (R12755, EC 2.7.1.170). Catalysed by anhydro-N-acetylmuramic acid kinase: AOC36_03285.
  dTDP-4-amino-4,6-dideoxy-D-galactose <=> dTDP-4-acetamido-4,6-dideoxy-alpha-D-galactose. Acetyl-CoA + dTDP-4-amino-4,6-dideoxy-D-galactose <=> CoA + dTDP-4-acetamido-4,6-dideoxy-alpha-D-galactose (R10142, EC 2.3.1.210). Catalysed by dTDP-4-amino-4,6-dideoxy-D-galactose acyltransferase: AOC36_08660.
  Chorismate <=> Prephenate (R01715, EC 5.4.99.5). Catalysed by chorismate mutase: AOC36_10205; chorismate mutase: AOC36_04470.
  Succinate semialdehyde <=> Succinate. Succinate semialdehyde + NAD+ + H2O <=> Succinate + NADH + H+ (R00713, EC 1.2.1.16). Catalysed by succinate-semialdehyde dehydrogenase / glutarate-semialdehyde dehydrogenase: AOC36_08280.
  Succinate semialdehyde <=> Succinate. Succinate semialdehyde + NADP+ + H2O <=> Succinate + NADPH + H+ (R00714, EC 1.2.1.16, 1.2.1.79). Catalysed by succinate-semialdehyde dehydrogenase / glutarate-semialdehyde dehydrogenase: AOC36_08280.
  alpha-D-Glucose 6-phosphate <=> D-Glucose 1-phosphate. D-Glucose 1-phosphate <=> alpha-D-Glucose 6-phosphate (R00959, EC 5.4.2.2). Catalysed by phosphoglucomutase: AOC36_10880.
  Benzyl alcohol <=> Benzaldehyde. Benzyl alcohol + NAD+ <=> Benzaldehyde + NADH + H+ (R01763, EC 1.1.1.90). Catalysed by aryl-alcohol dehydrogenase: AOC36_01805, AOC36_06550.
  Phosphatidate <=> CDP-diacylglycerol. CTP + Phosphatidate <=> Diphosphate + CDP-diacylglycerol (R01799, EC 2.7.7.41). Catalysed by phosphatidate cytidylyltransferase: AOC36_04175.
